Gut microbiome atlas model msp_0214: Phenylalanine, tyrosine and tryptophan biosynthesis
Organism: Alistipes sp. CAG:268 (metagenomic species pangenome msp_0214)
13 reactions.
The model file names no subsystems; reactions are grouped by the subsystem or pathway that their identifiers have in BiGG, VMH, KEGG or MetaCyc, so a group may be only a fragment of its pathway.

reaction | equation | compartment | EC | gene rule | PMID
L-Serine hydro-lyase (adding indoleglycerol-phosphate) | L-Serine + indol → H2O + L-Tryptophan | cytosol | 4.2.1.20 | - | -
L-Arogenate hydro-lyase (decarboxylating) | H+ + Pretyrosine → H2O + CO2 + L-Phenylalanine | cytosol | 4.2.1.51, 4.2.1.91 | - | -
Phosphoenolpyruvate:D-erythrose-4-phosphate | H2O + Phosphoenolpyruvate + D-Erythrose4-phosphate → Phosphate + H+ + DAHP | cytosol | 2.5.1.54, 4.1.2.15 | - | -
2-Dehydro-3-deoxy-D-arabino-heptonate 7-phosphate phosphate-lyase | DAHP → Phosphate + H+ + 5-Dehydroquinate | cytosol | 4.2.3.4, 4.6.1.3 | - | -
3-Dehydroquinate hydro-lyase | 5-Dehydroquinate → H2O + 3-Dehydroshikimate | cytosol | 4.2.1.10 | - | -
Shikimate:NADP+ 5-oxidoreductase | NADP + Shikimate ⇌ NADPH + H+ + 3-Dehydroshikimate | cytosol | 1.1.1.25, 1.1.1.282 | - | -
(1S,2R)-1-C-(indol-3-yl)glycerol 3-phosphate | Glyceraldehyde3-phosphate + indol → Indoleglycerol phosphate | cytosol | 4.1.2.8, 4.2.1.20 | - | -
ATP:shikimate 3-phosphotransferase | ATP + Shikimate → ADP + 3-phosphoshikimate | cytosol | 2.7.1.71 | - | -
Phosphoenolpyruvate:3-phosphoshikimate | Phosphoenolpyruvate + 3-phosphoshikimate ⇌ Phosphate + H+ + 5-O--1-Carboxyvinyl-3-phosphoshikimate | cytosol | 2.5.1.19 | - | -
5-O-(1-Carboxyvinyl)-3-phosphoshikimate phosphate-lyase | 5-O--1-Carboxyvinyl-3-phosphoshikimate → Phosphate + H+ + Chorismate | cytosol | 4.2.3.5 | - | -
Chorismate pyruvatemutase | Chorismate → Prephenate | cytosol | 5.4.99.5 | - | -
Prephenate hydro-lyase (decarboxylating) | H+ + Prephenate → H2O + CO2 + Phenylpyruvate | cytosol | 4.2.1.51, 4.2.1.91 | - | -
Prephenate:NAD+ oxidoreductase(decarboxylating) | NAD + Prephenate → NADH + CO2 + p-hydroxyphenylpyruvate | cytosol | 1.3.1.12, 1.3.1.43, 1.3.1.52 | - | -